One subsystem of v4.1.2 (Halion1/dFBA-Y.lipo), a genome-scale metabolic model of Yarrowia lipolytica: 42 reactions and 7 genes.

1. peroxisomal acyl-CoA thioesterase, EC 3.1.2.2
   decanoyl-CoA + H2O => coenzyme A + decanoate + H+  (peroxisome)
   Genes: YALI0F14729g
   Evidence: PMID 10092594
   Note: Reaction included due to orthology with S. cerevisiae gene, added by getModelFromHomology

2. peroxisomal acyl-CoA thioesterase, EC 3.1.2.2
   H2O + lauroyl-CoA => coenzyme A + H+ + laurate  (peroxisome)
   Genes: YALI0F14729g
   Evidence: PMID 10092594
   Note: Reaction included due to orthology with S. cerevisiae gene, added by getModelFromHomology

3. peroxisomal acyl-CoA thioesterase, EC 3.1.2.2
   H2O + palmitoyl-CoA => coenzyme A + H+ + palmitate  (peroxisome)
   Genes: YALI0F14729g
   Evidence: PMID 10092594
   Note: Reaction included due to orthology with S. cerevisiae gene, added by getModelFromHomology

4. peroxisomal acyl-CoA thioesterase, EC 3.1.2.2
   H2O + myristoyl-CoA => coenzyme A + H+ + myristate  (peroxisome)
   Genes: YALI0F14729g
   Evidence: PMID 10092594
   Note: Reaction included due to orthology with S. cerevisiae gene, added by getModelFromHomology

5. peroxisomal acyl-CoA thioesterase, EC 3.1.2.2
   H2O + stearoyl-CoA => coenzyme A + H+ + stearate  (peroxisome)
   Genes: YALI0F14729g
   Evidence: PMID 10092594
   Note: Reaction included due to orthology with S. cerevisiae gene, added by getModelFromHomology

6. peroxisomal acyl-CoA thioesterase, EC 3.1.2.2
   H2O + octanoyl-CoA => coenzyme A + H+ + octanoate  (peroxisome)
   Genes: YALI0F14729g
   Evidence: PMID 10092594
   Note: Reaction included due to orthology with S. cerevisiae gene, added by getModelFromHomology

7. enoyl-ACP reductase (butanoyl-ACP), EC 1.3.1.104
   H+ + NADPH + trans-but-2-enoyl-ACP => NADP(+) + butanoyl-ACP  (mitochondrion)
   Genes: YALI0C19624g
   Evidence: PMID 11509667
   Note: Reaction included due to orthology and bidirectional BLAST with S. cerevisiae gene, added by getModelFromHomology

8. enoyl-ACP reductase (hexanoyl-ACP), EC 1.3.1.104
   H+ + NADPH + trans-hex-2-enoyl-ACP => NADP(+) + hexanoyl-ACP  (mitochondrion)
   Genes: YALI0C19624g
   Evidence: PMID 11509667
   Note: Reaction included due to orthology and bidirectional BLAST with S. cerevisiae gene, added by getModelFromHomology

9. enoyl-ACP reductase (octanoyl-ACP), EC 1.3.1.104
   H+ + NADPH + trans-oct-2-enoyl-ACP => NADP(+) + octanoyl-ACP  (mitochondrion)
   Genes: YALI0C19624g
   Evidence: PMID 11509667
   Note: Reaction included due to orthology and bidirectional BLAST with S. cerevisiae gene, added by getModelFromHomology

10. elongase I (3-oxotetradecanoyl-CoA), EC 2.3.1.199
   lauroyl-CoA + malonyl-CoA + H+ => carbon dioxide + coenzyme A + 3-oxotetradecanoyl-CoA  (endoplasmic reticulum membrane)
   Genes: YALI0B20196g
   Evidence: PMID 22345606
   Note: Reaction included due to bidirectional BLAST with S. cerevisiae gene, added by getModelFromHomology

11. B-ketoacyl-CoA reductase ((S)-3-hydroxytetradecanoyl-CoA), EC 1.1.1.330
   H+ + 3-oxotetradecanoyl-CoA + NADPH => NADP(+) + (S)-3-hydroxytetradecanoyl-CoA  (endoplasmic reticulum membrane)
   Genes: YALI0A06787g
   Evidence: PMID 22345606
   Note: Reaction included due to orthology and bidirectional BLAST with S. cerevisiae gene, added by getModelFromHomology

12. B-hydroxyacyl-CoA dehydratase (trans-tetradec-2-enoyl-CoA), EC 4.2.1.134
   (S)-3-hydroxytetradecanoyl-CoA <=> H2O + trans-tetradec-2-enoyl-CoA  (endoplasmic reticulum membrane)
   Genes: YALI0F11935g
   Evidence: PMID 22345606
   Note: Reaction included due to orthology with S. cerevisiae gene, added by getModelFromHomology

13. trans-2-enoyl-CoA reductase (n-C14:0CoA), EC 1.3.1.93
   H+ + NADPH + trans-tetradec-2-enoyl-CoA => myristoyl-CoA + NADP(+)  (endoplasmic reticulum membrane)
   Genes: YALI0A04983g
   Evidence: PMID 22345606
   Note: Reaction included due to orthology with S. cerevisiae gene, added by getModelFromHomology

14. elongase I (3-oxopalmitoyl-CoA), EC 2.3.1.199
   malonyl-CoA + H+ + myristoyl-CoA => carbon dioxide + coenzyme A + 3-oxopalmitoyl-CoA  (endoplasmic reticulum membrane)
   Genes: YALI0B20196g
   Evidence: PMID 22345606
   Note: Reaction included due to bidirectional BLAST with S. cerevisiae gene, added by getModelFromHomology

15. B-ketoacyl-CoA reductase ((S)-3-hydroxypalmitoyl-CoA), EC 1.1.1.330
   H+ + 3-oxopalmitoyl-CoA + NADPH => NADP(+) + (S)-3-hydroxypalmitoyl-CoA  (endoplasmic reticulum membrane)
   Genes: YALI0A06787g
   Evidence: PMID 22345606
   Note: Reaction included due to orthology and bidirectional BLAST with S. cerevisiae gene, added by getModelFromHomology

16. B-hydroxyacyl-CoA dehydratase (trans-hexadec-2-enoyl-CoA), EC 4.2.1.134
   (S)-3-hydroxypalmitoyl-CoA <=> H2O + trans-hexadec-2-enoyl-CoA  (endoplasmic reticulum membrane)
   Genes: YALI0F11935g
   Evidence: PMID 22345606
   Note: Reaction included due to orthology with S. cerevisiae gene, added by getModelFromHomology

17. trans-2-enoyl-CoA reductase (n-C16:0CoA), EC 1.3.1.93
   H+ + NADPH + trans-hexadec-2-enoyl-CoA => palmitoyl-CoA + NADP(+)  (endoplasmic reticulum membrane)
   Genes: YALI0A04983g
   Evidence: PMID 22345606
   Note: Reaction included due to orthology with S. cerevisiae gene, added by getModelFromHomology

18. elongase II (3-oxooctadecanoyl-CoA), EC 2.3.1.199
   malonyl-CoA + H+ + palmitoyl-CoA => carbon dioxide + coenzyme A + 3-oxooctadecanoyl-CoA  (endoplasmic reticulum membrane)
   Genes: YALI0B20196g
   Evidence: PMID 22345606
   Note: Reaction included due to bidirectional BLAST with S. cerevisiae gene, added by getModelFromHomology

19. B-ketoacyl-CoA reductase (3-hydroxyoctadecanoyl-CoA), EC 1.1.1.330
   H+ + 3-oxooctadecanoyl-CoA + NADPH => NADP(+) + 3-hydroxyoctadecanoyl-CoA  (endoplasmic reticulum membrane)
   Genes: YALI0A06787g
   Evidence: PMID 22345606
   Note: Reaction included due to orthology and bidirectional BLAST with S. cerevisiae gene, added by getModelFromHomology

20. B-hydroxyacyl-CoA dehydratase (trans-octadec-2-enoyl-CoA), EC 4.2.1.134
   3-hydroxyoctadecanoyl-CoA <=> H2O + trans-octadec-2-enoyl-CoA  (endoplasmic reticulum membrane)
   Genes: YALI0F11935g
   Evidence: PMID 22345606
   Note: Reaction included due to orthology with S. cerevisiae gene, added by getModelFromHomology

21. trans-2-enoyl-CoA reductase (n-C18:0CoA), EC 1.3.1.93
   H+ + NADPH + trans-octadec-2-enoyl-CoA => stearoyl-CoA + NADP(+)  (endoplasmic reticulum membrane)
   Genes: YALI0A04983g
   Evidence: PMID 22345606
   Note: Reaction included due to orthology with S. cerevisiae gene, added by getModelFromHomology

22. elongase II or III (3-oxoicosanoyl-CoA), EC 2.3.1.199
   malonyl-CoA + H+ + stearoyl-CoA => carbon dioxide + coenzyme A + 3-oxoicosanoyl-CoA  (endoplasmic reticulum membrane)
   Genes: YALI0B20196g
   Evidence: PMID 22345606
   Note: Reaction included due to orthology and bidirectional BLAST with S. cerevisiae gene, added by getModelFromHomology

23. B-ketoacyl-CoA reductase (3-hydroxyicosanoyl-CoA), EC 1.1.1.330
   H+ + 3-oxoicosanoyl-CoA + NADPH => NADP(+) + 3-hydroxyicosanoyl-CoA  (endoplasmic reticulum membrane)
   Genes: YALI0A06787g
   Evidence: PMID 22345606
   Note: Reaction included due to orthology and bidirectional BLAST with S. cerevisiae gene, added by getModelFromHomology

24. B-hydroxyacyl-CoA dehydratase (trans-icos-2-enoyl-CoA), EC 4.2.1.134
   3-hydroxyicosanoyl-CoA <=> H2O + trans-icos-2-enoyl-CoA  (endoplasmic reticulum membrane)
   Genes: YALI0F11935g
   Evidence: PMID 22345606
   Note: Reaction included due to orthology with S. cerevisiae gene, added by getModelFromHomology

25. trans-2-enoyl-CoA reductase (n-C20:0CoA), EC 1.3.1.93
   H+ + NADPH + trans-icos-2-enoyl-CoA => icosanoyl-CoA + NADP(+)  (endoplasmic reticulum membrane)
   Genes: YALI0A04983g
   Evidence: PMID 22345606
   Note: Reaction included due to orthology with S. cerevisiae gene, added by getModelFromHomology

26. elongase II or III (3-oxodocosanoyl-CoA), EC 2.3.1.199
   malonyl-CoA + H+ + icosanoyl-CoA => carbon dioxide + coenzyme A + 3-oxodocosanoyl-CoA  (endoplasmic reticulum membrane)
   Genes: YALI0B20196g
   Evidence: PMID 22345606
   Note: Reaction included due to orthology and bidirectional BLAST with S. cerevisiae gene, added by getModelFromHomology

27. B-ketoacyl-CoA reductase (3-hydroxydocosanoyl-CoA), EC 1.1.1.330
   H+ + 3-oxodocosanoyl-CoA + NADPH => NADP(+) + 3-hydroxydocosanoyl-CoA  (endoplasmic reticulum membrane)
   Genes: YALI0A06787g
   Evidence: PMID 22345606
   Note: Reaction included due to orthology and bidirectional BLAST with S. cerevisiae gene, added by getModelFromHomology

28. B-hydroxyacyl-CoA dehydratase (trans-docos-2-enoyl-CoA), EC 4.2.1.134
   3-hydroxydocosanoyl-CoA <=> H2O + trans-docos-2-enoyl-CoA  (endoplasmic reticulum membrane)
   Genes: YALI0F11935g
   Evidence: PMID 22345606
   Note: Reaction included due to orthology with S. cerevisiae gene, added by getModelFromHomology

29. trans-2-enoyl-CoA reductase (n-C22:0CoA), EC 1.3.1.93
   H+ + NADPH + trans-docos-2-enoyl-CoA => docosanoyl-CoA + NADP(+)  (endoplasmic reticulum membrane)
   Genes: YALI0A04983g
   Evidence: PMID 22345606
   Note: Reaction included due to orthology with S. cerevisiae gene, added by getModelFromHomology

30. elongase II or III (3-oxotetracosanoyl-CoA), EC 2.3.1.199
   malonyl-CoA + H+ + docosanoyl-CoA => carbon dioxide + coenzyme A + 3-oxotetracosanoyl-CoA  (endoplasmic reticulum membrane)
   Genes: YALI0B20196g
   Evidence: PMID 22345606
   Note: Reaction included due to orthology and bidirectional BLAST with S. cerevisiae gene, added by getModelFromHomology

31. B-ketoacyl-CoA reductase (3-hydroxytetracosanoyl-CoA), EC 1.1.1.330
   H+ + 3-oxotetracosanoyl-CoA + NADPH => NADP(+) + 3-hydroxytetracosanoyl-CoA  (endoplasmic reticulum membrane)
   Genes: YALI0A06787g
   Evidence: PMID 22345606
   Note: Reaction included due to orthology and bidirectional BLAST with S. cerevisiae gene, added by getModelFromHomology

32. B-hydroxyacyl-CoA dehydratase (trans-tetracos-2-enoyl-CoA), EC 4.2.1.134
   3-hydroxytetracosanoyl-CoA <=> H2O + trans-tetracos-2-enoyl-CoA  (endoplasmic reticulum membrane)
   Genes: YALI0F11935g
   Evidence: PMID 22345606
   Note: Reaction included due to orthology with S. cerevisiae gene, added by getModelFromHomology

33. trans-2-enoyl-CoA reductase (n-C24:0CoA), EC 1.3.1.93
   H+ + NADPH + trans-tetracos-2-enoyl-CoA => tetracosanoyl-CoA + NADP(+)  (endoplasmic reticulum membrane)
   Genes: YALI0A04983g
   Evidence: PMID 22345606
   Note: Reaction included due to orthology with S. cerevisiae gene, added by getModelFromHomology

34. elongase III (3-oxohexacosanoyl-CoA), EC 2.3.1.199
   malonyl-CoA + H+ + tetracosanoyl-CoA => carbon dioxide + coenzyme A + 3-oxohexacosanoyl-CoA  (endoplasmic reticulum membrane)
   Genes: YALI0B20196g
   Evidence: PMID 22345606
   Note: Reaction included due to orthology and bidirectional BLAST with S. cerevisiae gene, added by getModelFromHomology

35. B-ketoacyl-CoA reductase ((S)-3-hydroxyhexacosanoyl-CoA), EC 1.1.1.330
   H+ + 3-oxohexacosanoyl-CoA + NADPH => NADP(+) + (S)-3-hydroxyhexacosanoyl-CoA  (endoplasmic reticulum membrane)
   Genes: YALI0A06787g
   Evidence: PMID 22345606
   Note: Reaction included due to orthology and bidirectional BLAST with S. cerevisiae gene, added by getModelFromHomology

36. B-hydroxyacyl-CoA dehydratase (trans-hexacos-2-enoyl-CoA), EC 4.2.1.134
   (S)-3-hydroxyhexacosanoyl-CoA <=> H2O + trans-hexacos-2-enoyl-CoA  (endoplasmic reticulum membrane)
   Genes: YALI0F11935g
   Evidence: PMID 22345606
   Note: Reaction included due to orthology with S. cerevisiae gene, added by getModelFromHomology

37. trans-2-enoyl-CoA reductase (n-C26:0CoA), EC 1.3.1.93
   H+ + NADPH + trans-hexacos-2-enoyl-CoA => NADP(+) + hexacosanoyl-CoA  (endoplasmic reticulum membrane)
   Genes: YALI0A04983g
   Evidence: PMID 22345606
   Note: Reaction included due to orthology with S. cerevisiae gene, added by getModelFromHomology

38. peroxisomal acyl-CoA thioesterase (4:0), EC 3.1.2.2
   H2O + butanoyl-CoA => coenzyme A + H+ + butyrate  (peroxisome)
   Genes: YALI0F14729g
   Evidence: PMID 16490786
   Note: Reaction included due to orthology with S. cerevisiae gene, added by getModelFromHomology

39. peroxisomal acyl-CoA thioesterase (6:0), EC 3.1.2.2
   H2O + hexanoyl-CoA => coenzyme A + H+ + hexanoate  (peroxisome)
   Genes: YALI0F14729g
   Evidence: PMID 16490786
   Note: Reaction included due to orthology with S. cerevisiae gene, added by getModelFromHomology

40. peroxisomal acyl-CoA thioesterase (16:1), EC 3.1.2.2
   H2O + palmitoleoyl-CoA => coenzyme A + H+ + palmitoleate  (peroxisome)
   Genes: YALI0F14729g
   Evidence: PMID 16490786
   Note: Reaction included due to orthology with S. cerevisiae gene, added by getModelFromHomology

41. peroxisomal acyl-CoA thioesterase (18:1), EC 3.1.2.2
   H2O + oleoyl-CoA => coenzyme A + H+ + oleate  (peroxisome)
   Genes: YALI0F14729g
   Evidence: PMID 16490786
   Note: Reaction included due to orthology with S. cerevisiae gene, added by getModelFromHomology

42. oleoyl-CoA desaturase (n-C18:1CoA - n-C18:2CoA), ER membrane, EC 1.14.19.1
   H+ + oxygen + NADH + oleoyl-CoA => 2 H2O + NAD + linoleoyl-CoA  (endoplasmic reticulum membrane)
   Genes: YALI0C05951g
   Note: Manual curation from iYali4

Subsystem: Fatty acid elongation